AGORA2 Escherichia coli 2747800: O-glycan degradation
Organism: Escherichia coli 2747800
5 reactions and 3 genes.

1. GD1b synthase
   CMP-N-acetyl-beta-neuraminate(2-) + ganglioside GM1 ⇌ CMP + GD1b + H+  (cytosol)
   Genes: WP_000347237.1 or EC2747800_RS02505

2. GD2 synthase
   N-Acetyl-D-galactosaminyl-1,4-beta-N-acetylneuraminyl-2,3-alpha-D- galactosyl-1,4-beta-D-glucosylceramide + CMP-N-acetyl-beta-neuraminate(2-) ⇌ CMP + GD2 + H+  (cytosol)
   Genes: EC2747800_RS02505 or WP_000347237.1

3. GQ1 synthase
   CMP-N-acetyl-beta-neuraminate(2-) + GT1a ⇌ CMP + GQ1 + H+  (cytosol)
   Genes: EC2747800_RS02505 or WP_000347237.1

4. GT1b synthase
   CMP-N-acetyl-beta-neuraminate(2-) + N-acetylneuraminosyl-D-galactosyl-N-acetyl-D-galactosaminyl-(N-acetylneuraminosyl)-D-galactosyl-D-glucosylceramide dianion ⇌ CMP + GT1b + H+  (cytosol)
   Genes: WP_000347237.1 or EC2747800_RS02505

5. Sialidase, Cytosol (Neu2)
   GT1b + H2O → N-acetylneuraminate + GD1b  (cytosol)
   Genes: WP_001467352.1
   MetaNetX MNXR85310

Genes: WP_000347237.1, EC2747800_RS02505, WP_001467352.1